# Cardiolipin Biosynthesis CL(16:0/16:0/a-17:0/i-17:0) (SMP0223496)

Organism: Homo sapiens
Category: Metabolite Pathway / Metabolic

## Summary
Cardiolipin (CL) is an important component of the inner mitochondrial membrane where it constitutes about 20% of the total lipid composition. It is essential for the optimal function of numerous enzymes that are involved in mitochondrial energy metabolism (Wikipedia). Cardiolipin biosynthesis occurs mainly in the mitochondria, but there also exists an alternative synthesis route for CDP-diacylglycerol that takes place in the endoplasmic reticulum. This second route may supplement this pathway. All membrane-localized enzymes are coloured dark green in the image. First, dihydroxyacetone phosphate (or glycerone phosphate) from glycolysis is used by the cytosolic enzyme glycerol-3-phosphate dehydrogenase [NAD(+)] to synthesize sn-glycerol 3-phosphate. Second, the mitochondrial outer membrane enzyme glycerol-3-phosphate acyltransferase esterifies an acyl-group to the sn-1 position of sn-glycerol 3-phosphate to form 1-acyl-sn-glycerol 3-phosphate (lysophosphatidic acid or LPA). Third, the enzyme 1-acyl-sn-glycerol-3-phosphate acyltransferase converts LPA into phosphatidic acid (PA or 1,2-diacyl-sn-glycerol 3-phosphate) by esterifying an acyl-group to the sn-2 position of the glycerol backbone. PA is then transferred to the inner mitochondrial membrane to continue cardiolipin synthesis. Fourth, magnesium-dependent phosphatidate cytidylyltransferase catalyzes the conversion of PA into CDP-diacylglycerol. Fifth, CDP-diacylglycerol--glycerol-3-phosphate 3-phosphatidyltransferase synthesizes phosphatidylglycerophosphate (PGP). Sixth, phosphatidylglycerophosphatase and protein-tyrosine phosphatase dephosphorylates PGP to form phosphatidylglycerol (PG). Last, cardiolipin synthase catalyzes the synthesis of cardiolipin by transferring a phosphatidyl group from a second CDP-diacylglycerol to PG. It requires a divalent metal cation cofactor.

## Reactions among these elements
1. Dihydroxyacetone phosphate + NADH => Glycerol 3-phosphate + NAD; catalyst: Glycerol-3-phosphate dehydrogenase [NAD(+)], cytoplasmic (GPD1)

## Proteins
Glycerol-3-phosphate dehydrogenase [NAD(+)], cytoplasmic (GPD1, P21695); 1-Acyl-sn-glycerol-3-phosphate acyltransferase epsilon (AGPAT5, Q9NUQ2); Phosphatidate cytidylyltransferase 2 (CDS2, O95674); CDP-diacylglycerol--glycerol-3-phosphate 3-phosphatidyltransferase, mitochondrial (PGS1, Q32NB8); Phosphatidylglycerophosphatase and protein-tyrosine phosphatase 1 (PTPMT1, Q8WUK0); Cardiolipin synthase (CRLS1, Q9UJA2); Glycerol-3-phosphate acyltransferase

## Genes in the diagram
GPAM

## Metabolites
CDP-DG(14:0/14:0); CDP-DG(16:0/14:0); Coenzyme A; Cytidine monophosphate; Cytidine triphosphate; Dihydroxyacetone phosphate; Glycerol 3-phosphate; Hydrogen Ion; LysoPA(16:0/0:0); NAD; NADH; Oleoyl-CoA; PA(16:0/14:0); PG(16:0/16:0); PGP(16:0/14:0); Phosphate; Pyrophosphate; Tetradecanoyl-CoA ; Water

## References
PMID 16678169, PMID 21173190, PMID 22409430, PMID 18238778, PMID 24549054, PMID 7772607, PMID 14702039, PMID 17974005